Phenylpropanoid biosynthesis in Helicobacter pylori GAM118Bi
Subsystem of AGORA2 Helicobacter pylori GAM118Bi, a genome-scale metabolic model of Helicobacter pylori GAM118Bi, version 2.01. It holds 4 reactions and 2 genes.
Reactions are grouped by the subsystem they have in other AGORA2 strains.

- Coniferaldehyde + H2O + NADP+ <=> Ferulate + 2 H+ + NADPH in the cytoplasm. Coniferyl aldehyde:NADP oxidoreductase, encoded by WP_001936248.1 or HMPREF1399_RS09705.
- Coniferaldehyde + H2O + NAD+ <=> Ferulate + 2 H+ + NADH in the cytoplasm. Coniferyl aldehyde:NAD oxidoreductase, encoded by HMPREF1399_RS09705 or WP_001936248.1.
- H2O + NADP+ + Sinapaldehyde <=> 2 H+ + NADPH + Sinapate in the cytoplasm. sinapoyl aldehyde:NADP oxidoreductase, encoded by HMPREF1399_RS09705 or WP_001936248.1.
- H2O + NAD+ + Sinapaldehyde <=> 2 H+ + NADH + Sinapate in the cytoplasm. sinapoyl aldehyde:NAD oxidoreductase, encoded by HMPREF1399_RS09705 or WP_001936248.1.

Genes: WP_001936248.1, HMPREF1399_RS09705